AGORA2 Streptococcus oralis SK10: Bile acid metabolism
Organism: Streptococcus oralis SK10
3 reactions and 3 genes.

reaction | equation | compartment | EC | gene rule | PMID
7alpha,12alpha-dihydroxy-3-oxochol-4-enoate hydro-lyase | 7alpha,12alpha-Dihydroxy-3-oxochol-4-enoate <=> H2O + 12alpha-Hydroxy-3-oxochola-4,6-dienoate | cytosol | - | WP_000022821.1 | -
Glycodeoxycholate hydrolysis by bile salt hydrolase (EC 3.5.1.24) | Glycodeoxycholic Acid + H2O => deoxycholic acid + Glycine + H+ | extracellular space | - | WP_000722521.1 or HMPREF1113_RS02855 | -
Taurodeoxycholate hydrolysis by bile salt hydrolase (EC 3.5.1.24) | H2O + Taurodeoxycholic acid => deoxycholic acid + Taurine | extracellular space | - | HMPREF1113_RS02855 or WP_000722521.1 | -

Genes: WP_000022821.1, WP_000722521.1, HMPREF1113_RS02855